One subsystem of AGORA2 Escherichia coli 9 1649, a genome-scale metabolic model of Escherichia coli 9 1649, version 2.01: 3 reactions and 8 genes.

1. Superoxide Dismutase, EC 1.15.1.1
   2 H+ + 2 superoxide -> Hydrogen peroxide + O2  (cytosol)
   Genes: EC91649_RS02920 or (WP_000007283.1 or EC91649_RS15180) or EC91649_RS15130 or WP_001298528.1
   KEGG R00275; MetaNetX MNXR104498

2. hydrogen peroxide reductase (thioredoxin), EC 1.11.1.7
   Hydrogen peroxide + Reduced thioredoxin -> 2 H2O + Oxidized thioredoxin  (cytosol)
   Genes: EC91649_RS00800
   MetaNetX MNXR84323

3. Hydrogen-Peroxide:Hydrogen-Peroxide Oxidoreductase Ec:1.11.1.6
   2 Hydrogen peroxide -> 2 H2O + O2  (cytosol)
   Genes: (EC91649_RS03120 or EC91649_RS15580) or (EC91649_RS03120 or EC91649_RS15580)
   MetaNetX MNXR1045

Genes: EC91649_RS02920, WP_000007283.1, EC91649_RS15180, EC91649_RS15130, WP_001298528.1, EC91649_RS00800, EC91649_RS03120, EC91649_RS15580

Subsystem: ROS detoxification